Selenocompound metabolism in Campylobacter jejuni subsp. jejuni str. RM3420
Subsystem of 1340842.3 (emmamglass/PATHGENN), a genome-scale metabolic model of Campylobacter jejuni subsp. jejuni str. RM3420. It holds 8 reactions and 19 genes.
The model file names no subsystems; reactions are grouped by the subsystem or pathway that their identifiers have in BiGG, VMH, KEGG or MetaCyc, so a group may be only a fragment of its pathway.
The model names genes by KEGG entries, such as tsm:ASU32_13775. These are probably homologs, not this organism's own genes.

1. Hydrogen selenide:NADP+ oxidoreductase, EC 1.8.1.-, 1.8.1.9
   Selenite + 3 NADPH + 4 H+ <=> Selenide + 3 H2O + 3 NADP  (cytosol)
   Genes: tsm:ASU32_13775 or cje:Cj0559 or cjj:CJJ81176_0182

2. Selenide,Water Dikinase, EC 2.7.9.3
   H2O + ATP + Selenide <=> Selenophosphate + Phosphate + AMP + H+  (cytosol)
   Genes: cjj:CJJ81176_1496

3. Selenocysteine synthase, EC 2.9.1.1
   L-Seryl-tRNA(Sec) + Selenophosphate <=> L-Selenocysteinyl-tRNA(Sec) + Phosphate + 2 H+  (cytosol)
   Genes: cje:Cj1378

4. methaneselenol:NADP+ oxidoreductase, EC 1.8.1.9
   Methylselenic acid + 2 NADPH + 3 H+ <=> Methaneselenol + 2 H2O + 2 NADP  (cytosol)
   Genes: tsm:ASU32_13775 or cje:Cj0559 or cjj:CJJ81176_0182

5. Selenomethionine methanethiol-lyase (deaminating), EC 4.4.1.1, 4.4.1.11
   Selenomethionine + H2O <=> Methaneselenol + NH3 + 2-Oxobutyrate  (cytosol)
   Genes: cbi:CLJ_B0032

6. ATP:selenate adenylyltransferase, EC 2.7.7.4
   Selenate + ATP <=> Adenylylselenate + PPi  (cytosol)
   Genes: ccoo:ATE51_00696 or cjy:QZ67_01734 or hyt:HXX25_00180 or cad:Curi_c25190 or ahu:A6A40_03165 or bju:BJ6T_83700 or cjz:M635_02960 or taz:TREAZ_1731 or ccoi:YSU_00810 or pmob:HG718_01310

7. Selenocystathionine L-homocysteine-lyase (deaminating), EC 4.4.1.8
   Selenocystathionine + H2O <=> NH3 + Pyruvate + Selenohomocysteine  (cytosol)
   Genes: cjj:CJJ81176_1392

8. 5-methyltetrahydropteroyltri-L-glutamate:L-selenohomocysteine Se-methyltransferase, EC 2.1.1.13, 2.1.1.14
   Selenohomocysteine + 5-Methyltetrahydropteroyltri-L-glutamate <=> Tetrahydropteroyltri-L-glutamate + Selenomethionine  (cytosol)
   Genes: cju:C8J_1145 or daa:AKL17_2636

Genes: tsm:ASU32_13775, cje:Cj0559, cjj:CJJ81176_0182, cjj:CJJ81176_1496, cbi:CLJ_B0032, ccoo:ATE51_00696, cjy:QZ67_01734, hyt:HXX25_00180, cad:Curi_c25190, ahu:A6A40_03165, bju:BJ6T_83700, cjz:M635_02960, taz:TREAZ_1731, ccoi:YSU_00810, pmob:HG718_01310, cju:C8J_1145, daa:AKL17_2636, cje:Cj1378, cjj:CJJ81176_1392